Reactions with no subsystem in an organism or community that the file does not name (part 23 of 47)
Subsystem of Mergem of draft translated to metanetx (mergem v1.1.0) (natJimenez/eukaryo_methods), a genome-scale metabolic model of an organism or community that the file does not name. It holds 3532 reactions and 4302 genes.

- 5 S-Adenosyl-L-homocysteine + NADPH + 6 H+ + Pravastatin -> 5 S-Adenosyl-L-methionine + Desacyl dehydro-pravastatin + 2 H2O + NADP+ in the endoplasmic reticulum. Oxidation of pravastatin to desacyl pravastatin in hepatocytes, encoded by gp___ONE____ZERO____ZERO____SEVEN____SIX____SEVEN____THREE____NINE____ONE__ or gp___ONE____ZERO____ZERO____SEVEN____SIX____SIX____FIVE____TWO____FOUR__.
- 3-methoxy-acetaminophen + S-Adenosyl-L-homocysteine + UDP-D-glucuronate -> S-Adenosyl-L-methionine + Glucuronide-conjugate of 3-methoxy-acetaminophen + UDP in the endoplasmic reticulum. Glucuronidation of 3-methoxy-acetaminophen in hepatocytes, encoded by gp___ONE____ZERO____ZERO____SEVEN____FIVE____FIVE____FOUR____TWO____THREE__.
- Rosuvastatin + H+ + 2 S-Adenosyl-L-homocysteine + NADPH + O2 -> 2 S-Adenosyl-L-methionine + Hydrogen peroxide + NADP+ + N-desmethyl-rosuvastatin in the endoplasmic reticulum. Demethylation of rosuvastatin in hepatocytes, encoded by gp___ONE____ZERO____ZERO____SEVEN____FIVE____FOUR____ONE____SEVEN____SEVEN__ or gp___ONE____ONE____THREE____EIGHT____THREE____ZERO____SIX____SIX____THREE__.
- Phosphatidylcholine (homo sapiens) + H2O -> H+ + Choline + Phosphatidic acid (homo sapiens) in the endoplasmic reticulum. Choline phosphatase, encoded by gp___ONE____ZERO____ZERO____SIX____EIGHT____NINE____FOUR____ZERO____FOUR__.
- H2O + Phosphatidylinositol (homo sapiens) <-> Myo-Inositol + H+ + Phosphatidic acid (homo sapiens) in the endoplasmic reticulum. Phospholipase D, encoded by gp___ONE____ZERO____ZERO____SIX____EIGHT____NINE____FOUR____ZERO____FOUR__.
- L-Carnitine + Acetyl-CoA <-> CoA + O Acetylcarnitine in the endoplasmic reticulum. Carnitine O-acetyltransferase, endolasmic reticulum, encoded by gp___ONE____ZERO____ZERO____SEVEN____SIX____TWO____ONE____NINE____EIGHT__.
- Hydrogen cyanide + Thiosulfate <-> Sulfite + H+ + Thiocyanate in the mitochondrion. Cyanide sulfurtransferase, mitochondrial, encoded by gp___ONE____ZERO____ZERO____SIX____EIGHT____NINE____THREE____ONE____FOUR__.
- H2O + O2 + Sulfite -> Hydrogen peroxide + Sulfate in the mitochondrion. Sulfite:oxygen oxidoreductase Sulfur metabolism EC:1.8.3.1, encoded by gp___ONE____ZERO____ZERO____SEVEN____SIX____EIGHT____FIVE____FOUR____TWO__.
- a ribonucleoside 2',3'-cyclic phosphate + H2O -> a ribonucleoside 3'-phosphate + H+ in the cytosol. 2',3'-cyclic-nucleotide 2'-phosphodiesterase, encoded by gp_EGV__NINE____EIGHT____SIX____THREE____ZERO______FOUR____SIX______ONE__.
- Cytidine + H2O + H+ -> Ammonium + Uridine in the nucleus. Cytidine deaminase, nuclear, encoded by gp___ONE____ZERO____ZERO____SIX____EIGHT____NINE____TWO____FIVE____ZERO__.
- cytidine + GTP -> H+ + CMP + GDP in the cytosol. cytidine kinase, encoded by gp_EGW__ZERO____EIGHT____NINE____SEVEN____FOUR______FOUR____SIX______ONE__ or gp_EGV__NINE____TWO____NINE____ONE____NINE______FOUR____SIX______ONE__ or gp_EGW__ONE____ONE____ZERO____EIGHT____NINE______FOUR____SIX______ONE__ or gp_EGW__ONE____ONE____ZERO____NINE____ONE______FOUR____SIX______ONE__.
- ATP + CMP <-> CDP + ADP in the mitochondrion. Cytidylate kinase (CMP),mitochondrial, encoded by gp___ONE____ZERO____ZERO____SEVEN____FIVE____FOUR____SEVEN____NINE____ONE__.
- ATP + CDP <-> ADP + CTP in the mitochondrion. ATP:CDP phosphotransferase, mitochondria, encoded by gp___ONE____ZERO____ZERO____SEVEN____FIVE____SEVEN____FIVE____NINE____THREE__ or gp___ONE____ZERO____ZERO____SEVEN____SIX____THREE____THREE____ZERO____SEVEN__.
- Phosphatidic acid (homo sapiens) + CTP + H+ -> CDP diacylglycerol (homo sapiens) + Diphosphate in the mitochondrion. Phosphatidate cytidylyltransferase, encoded by gp___ONE____ZERO____ZERO____SEVEN____SIX____ONE____NINE____SEVEN____THREE__ or gp___ONE____ZERO____ZERO____SEVEN____SIX____ONE____THREE____FOUR____NINE__.
- ATP + CMP <-> ADP + CDP in the nucleus. Cytidylate kinase (CMP),nuclear, encoded by gp___ONE____ZERO____ZERO____SEVEN____FIVE____EIGHT____SEVEN____ONE____SEVEN__.
- CMP + DGTP <-> CDP + DGDP in the nucleus. Cytidylate kinase (CMP,dGTP),nuclear, encoded by gp___ONE____ZERO____ZERO____SEVEN____FIVE____EIGHT____SEVEN____ONE____SEVEN__.
- DCMP + DGTP <-> DCDP + DGDP in the nucleus. Cytidylate kinase (dCMP,dGTP),nuclear, encoded by gp___ONE____ZERO____ZERO____SEVEN____FIVE____EIGHT____SEVEN____ONE____SEVEN__.
- ATP + DGDP <-> ADP + DGTP in the nucleus. Nucleoside-diphosphate kinase (ATP:dGDP), nuclear, encoded by gp___ONE____ZERO____ZERO____SEVEN____SIX____FIVE____NINE____ONE____FOUR__ or gp___ONE____ZERO____ZERO____SEVEN____SIX____FIVE____SIX____TWO____SEVEN__.
- DGTP + UMP <-> DGDP + UDP in the nucleus. UMP kinase (dGTP),nuclear, encoded by gp___ONE____ZERO____ZERO____SEVEN____FIVE____EIGHT____SEVEN____ONE____SEVEN__.
- DCMP + DCTP <-> 2 DCDP in the nucleus. Cytidylate kinase (dCMP,dCTP),nuclear, encoded by gp___ONE____ZERO____ZERO____SEVEN____FIVE____EIGHT____SEVEN____ONE____SEVEN__.
- DATP + DCMP <-> DADP + DCDP in the nucleus. Cytidylate kinase (dCMP,dATP),nuclear, encoded by gp___ONE____ZERO____ZERO____SEVEN____FIVE____EIGHT____SEVEN____ONE____SEVEN__.
- CMP + DATP <-> CDP + DADP in the nucleus. Cytidylate kinase (CMP,dATP),nuclear, encoded by gp___ONE____ZERO____ZERO____SEVEN____FIVE____EIGHT____SEVEN____ONE____SEVEN__.
- ATP + DADP <-> ADP + DATP in the nucleus. Nucleoside-diphosphate kinase (ATP:dADP), nuclear, encoded by gp___ONE____ZERO____ZERO____SEVEN____SIX____FIVE____NINE____ONE____FOUR__ or gp___ONE____ZERO____ZERO____SEVEN____SIX____FIVE____SIX____TWO____SEVEN__.
- DATP + DTDP <-> DADP + DTTP in the nucleus. Nucleoside-Diphosphate Kinase, encoded by gp___ONE____ZERO____ZERO____SEVEN____SIX____FIVE____NINE____ONE____FOUR__ or gp___ONE____ZERO____ZERO____SEVEN____SIX____FIVE____SIX____TWO____SEVEN__.
- DATP + UMP <-> DADP + UDP in the nucleus. UMP kinase (dATP),nuclear, encoded by gp___ONE____ZERO____ZERO____SEVEN____FIVE____EIGHT____SEVEN____ONE____SEVEN__.
- ATP + DTDP <-> ADP + DTTP in the nucleus. Nucleoside-diphosphate kinase (ATP:dTDP), nuclear, encoded by gp___ONE____ZERO____ZERO____SEVEN____SIX____FIVE____NINE____ONE____FOUR__ or gp___ONE____ZERO____ZERO____SEVEN____SIX____FIVE____SIX____TWO____SEVEN__.
- CTP + DCMP <-> CDP + DCDP in the nucleus. Cytidylate kinase (dCMP,CTP),nuclear, encoded by gp___ONE____ZERO____ZERO____SEVEN____FIVE____EIGHT____SEVEN____ONE____SEVEN__.
- CMP + GTP <-> CDP + GDP in the nucleus. Cytidylate kinase (CMP),nuclear, encoded by gp___ONE____ZERO____ZERO____SEVEN____FIVE____EIGHT____SEVEN____ONE____SEVEN__.
- CMP + CTP <-> 2 CDP in the nucleus. Cytidylate kinase (CMP,CTP),nuclear, encoded by gp___ONE____ZERO____ZERO____SEVEN____FIVE____EIGHT____SEVEN____ONE____SEVEN__.
- CMP + UTP <-> CDP + UDP in the nucleus. Cytidylate kinase (CMP,UTP),nuclear, encoded by gp___ONE____ZERO____ZERO____SEVEN____FIVE____EIGHT____SEVEN____ONE____SEVEN__.
- CMP + DCTP <-> CDP + DCDP in the nucleus. Cytidylate kinase (CMP,dCTP),nuclear, encoded by gp___ONE____ZERO____ZERO____SEVEN____FIVE____EIGHT____SEVEN____ONE____SEVEN__.
- CDP + ATP <-> CTP + ADP in the nucleus. Nucleoside-diphosphate kinase (ATP:CDP),nuclear, encoded by gp___ONE____ZERO____ZERO____SEVEN____SIX____FIVE____NINE____ONE____FOUR__ or gp___ONE____ZERO____ZERO____SEVEN____SIX____FIVE____SIX____TWO____SEVEN__.
- N-Acetylneuraminate + CTP -> CMP-N-acetylneuraminate + Diphosphate in the nucleus. CMP sialic acid synthase, nuclear, encoded by gp___ONE____ZERO____ZERO____SEVEN____SEVEN____THREE____ONE____THREE____FOUR__.
- UMP + CTP <-> CDP + UDP in the nucleus. UMP kinase (CTP),nuclear, encoded by gp___ONE____ZERO____ZERO____SEVEN____FIVE____EIGHT____SEVEN____ONE____SEVEN__.
- DCMP + UTP <-> DCDP + UDP in the nucleus. Cytidylate kinase (dCMP,CTP),nuclear, encoded by gp___ONE____ZERO____ZERO____SEVEN____FIVE____EIGHT____SEVEN____ONE____SEVEN__.
- ATP + DCMP <-> ADP + DCDP in the nucleus. Cytidylate kinase (dCMP),nuclear, encoded by gp___ONE____ZERO____ZERO____SEVEN____FIVE____EIGHT____SEVEN____ONE____SEVEN__.
- GTP + DCMP <-> GDP + DCDP in the nucleus. Cytidylate kinase (dCMP,GTP),nuclear, encoded by gp___ONE____ZERO____ZERO____SEVEN____FIVE____EIGHT____SEVEN____ONE____SEVEN__.
- ATP + DCDP <-> ADP + DCTP in the nucleus. Nucleoside-diphosphate kinase (ATP:dCDP), nuclear, encoded by gp___ONE____ZERO____ZERO____SEVEN____SIX____FIVE____NINE____ONE____FOUR__ or gp___ONE____ZERO____ZERO____SEVEN____SIX____FIVE____SIX____TWO____SEVEN__.
- DCTP + UMP <-> DCDP + UDP in the nucleus. UMP kinase (dCTP),nuclear, encoded by gp___ONE____ZERO____ZERO____SEVEN____FIVE____EIGHT____SEVEN____ONE____SEVEN__.
- D-glutamate <-> H2O + 5-oxo-D-proline in the cytosol. D-GLUTAMATE-CYCLASE-RXN, encoded by gp_EGW__ONE____ZERO____TWO____TWO____ONE______FOUR____SIX______ONE__.
- Deoxyadenosine + H2O + H+ -> Deoxyinosine + Ammonium in the extracellular. Deoxyadenosine deaminase, extracellular, encoded by gp___ONE____ZERO____ZERO____SEVEN____FIVE____SIX____TWO____FIVE____FOUR__.
- H2O + D-Alanine + O2 -> Ammonium + Hydrogen peroxide + Pyruvate in the compartment x. D-Alanine Oxidase (x), encoded by gp___ONE____ZERO____ZERO____SIX____EIGHT____NINE____TWO____EIGHT____ZERO__.
- Pyruvate + L-Serine -> L-Alanine + Hydroxypyruvate in the compartment x. Serine-pyruvate aminotransferase (irreversible), peroxisomal, encoded by gp___ONE____ZERO____ZERO____SEVEN____SEVEN____ONE____TWO____SEVEN____EIGHT__.
- L-Alanine + Glyoxylate -> Glycine + Pyruvate in the compartment x. Alanine---glyoxylate aminotransferase, glyoxysome, encoded by gp___ONE____ZERO____ZERO____SEVEN____SEVEN____ONE____TWO____SEVEN____EIGHT__.
- L-Lactate + NAD+ <-> NADH + H+ + Pyruvate in the compartment x. (S)-Lactate:NAD+ oxidoreductase Glycolysis / Gluconeogenesis / Pyruvate metabolism EC:1.1.1.27, encoded by gp___ONE____ZERO____ZERO____SEVEN____SEVEN____ZERO____THREE____FOUR____SEVEN__ or gp___ONE____ZERO____ZERO____SIX____EIGHT____NINE____ZERO____SIX____FOUR__ or gp___ONE____ZERO____ZERO____SEVEN____FIVE____ONE____SIX____SEVEN____TWO__.
- Glycine + Choloyl-CoA(4-) -> CoA + Glycocholate in the compartment x. Bile acid Coenzyme A: amino acid N-acyltransferase, encoded by gp___ONE____ZERO____ZERO____SEVEN____FIVE____SIX____TWO____FIVE____TWO__.
- Glycine + Chenodeoxyglycocholoyl-CoA -> CoA + Chenodeoxyglycocholate in the compartment x. Bile acid Coenzyme A: amino acid N-acyltransferase, encoded by gp___ONE____ZERO____ZERO____SEVEN____FIVE____SIX____TWO____FIVE____TWO__.
- Chenodeoxycholoyl coenzyme a + Glycine -> CoA + Chenodeoxyglycocholate in the compartment x. Bile acid Coenzyme A: amino acid N-acyltransferase, encoded by gp___ONE____ZERO____ZERO____SEVEN____FIVE____SIX____TWO____FIVE____TWO__.
- D-Arginine + H2O + O2 -> 2-Oxoarginine + Hydrogen peroxide + Ammonium in the compartment x. D-arginine oxidase, perixosomal, encoded by gp___ONE____ZERO____ZERO____SIX____EIGHT____NINE____TWO____EIGHT____ZERO__.
- H2O + D-Aspartate + O2 -> Ammonium + Hydrogen peroxide + Oxaloacetate in the compartment x. D-aspartate oxidase, peroxisomal, encoded by gp___ONE____ZERO____ZERO____SEVEN____SEVEN____THREE____FIVE____SEVEN____TWO__.
- ATP + Deoxycytidine <-> ADP + DCMP + H+ in the nucleus. Deoxycytidine kinase, nuclear (ATP), encoded by gp___ONE____ZERO____ZERO____SEVEN____FIVE____ONE____TWO____NINE____NINE__.
- Deoxycytidine + UTP <-> DCMP + H+ + UDP in the nucleus. Deoxycytidine kinase, nuclear (UTP), encoded by gp___ONE____ZERO____ZERO____SEVEN____FIVE____ONE____TWO____NINE____NINE__.
- Deoxycytidine + H2O + H+ -> Deoxyuridine + Ammonium in the nucleus. Deoxycytidine deaminase, nuclear, encoded by gp___ONE____ZERO____ZERO____SIX____EIGHT____NINE____TWO____FIVE____ZERO__.
- CoA + Fluvastatin + H2O + NAD+ -> Acetyl-CoA + Deoxy-fluvastatin-dinor + Hydrogen peroxide + NADH + H+ in the compartment x. Formation of deoxy-fluvastatin-dinor, encoded by gp___ONE____ZERO____ZERO____SIX____EIGHT____NINE____ONE____NINE____NINE__ or gp___ONE____ZERO____ZERO____SEVEN____FIVE____FOUR____SIX____NINE____EIGHT__ or gp___ONE____ZERO____THREE____ONE____SIX____ONE____ONE____ZERO____FOUR__ or (gp___ONE____ZERO____ZERO____SEVEN____FIVE____THREE____NINE____FOUR____THREE__ and gp___ONE____ZERO____ZERO____SEVEN____FIVE____FOUR____EIGHT____ONE____THREE__).
- H+ + Dihydroceramide (homo sapiens) + NADPH + O2 -> H2O + NADP+ + Phytoceramide in the cytosol. Sphingolipid C-4 Hydroxylase (Des2), encoded by gp___ONE____ZERO____ZERO____SEVEN____SEVEN____ONE____TWO____NINE____EIGHT__.
- H+ + NADH + O2 + Tetracosapentaenoyl coenzyme A, n-3 -> NAD+ + 2 H2O + Tetracosahexaenoyl coenzyme A in the cytosol. Fatty acyl-CoA desaturase (n-C24:5CoA -> n-C24:6CoA), encoded by gp___ONE____ZERO____ZERO____SEVEN____FIVE____SEVEN____FOUR____SIX____FOUR__.
- ATP + Deoxyguanosine -> ADP + DGMP + H+ in the mitochondrion. Deoxyguanosine kinase, encoded by gp___ONE____ZERO____ZERO____SEVEN____SIX____NINE____TWO____TWO____TWO__.
- Dihydroceramide (homo sapiens) + NADP+ -> Ceramide (homo sapiens) + NADPH + H+ in the cytosol. Dihydroceramide desaturase, encoded by gp___ONE____ZERO____ZERO____SEVEN____FIVE____THREE____FIVE____SIX____NINE__ or gp___ONE____ZERO____ZERO____SEVEN____SEVEN____ONE____TWO____NINE____EIGHT__.
- ATP + Ceramide (homo sapiens) -> ADP + Ceramide 1-phosphate + H+ in the cytosol. Ceramide kinase, encoded by gp___ONE____ZERO____ZERO____SEVEN____SIX____THREE____SEVEN____ONE____FIVE__.
- Dihydroceramide (homo sapiens) + FAD -> FADH2 + Ceramide (homo sapiens) in the cytosol. Dihydroceramide desaturase, encoded by gp___ONE____ZERO____ZERO____SEVEN____FIVE____THREE____FIVE____SIX____NINE__ or gp___ONE____ZERO____ZERO____SEVEN____SEVEN____ONE____TWO____NINE____EIGHT__.
- 3-Decaprenyl-4,5-dihdydroxybenzoate + S-Adenosyl-L-methionine -> 3-Decaprenyl-4-hydroxy-5-methoxybenzoate + S-Adenosyl-L-homocysteine + H+ in the mitochondrion. Dihydroxydecaprenylbenzoate methyltransferase, encoded by gp___ONE____ZERO____ZERO____SEVEN____SIX____THREE____FOUR____NINE____FOUR__.
- 5,6-dihydrouracil + H2O -> N-Carbamoyl-beta-alanine + H+ in the cytosol. Dihydropyrimidinase (5,6-dihydrouracil), encoded by gp___ONE____ZERO____ZERO____SEVEN____FIVE____TWO____SIX____THREE____SIX__ or gp___ONE____ZERO____ZERO____SEVEN____FIVE____FIVE____ONE____NINE____SEVEN__ or gp___ONE____ZERO____ZERO____SEVEN____FIVE____NINE____ONE____FOUR____EIGHT__.
- H2O + N-Carbamoyl-beta-alanine + 2 H+ -> CO2 + Beta-Alanine + Ammonium in the cytosol. B-ureidopropionase, encoded by gp___ONE____ZERO____ZERO____SEVEN____SIX____TWO____NINE____FOUR____FOUR__.
- 5,6-Dihydrothymine + H2O -> 3-Ureidoisobutyrate + H+ in the cytosol. Dihydropyrimidinase (dihydrothymine), encoded by gp___ONE____ZERO____ZERO____SEVEN____FIVE____TWO____SIX____THREE____SIX__.
- 3-Ureidoisobutyrate + H2O + 2 H+ -> D-3-Amino-isobutanoate + CO2 + Ammonium in the cytosol. Beta-ureidopropionase (D-3-amino-isobutanoate forming), encoded by gp___ONE____ZERO____ZERO____SEVEN____SIX____TWO____NINE____FOUR____FOUR__.
- H+ + trans-Δ2, cis-Δ4-decadienoyl-CoA + NADPH -> (2E)-dec-2-enoyl-CoA + NADP+ in the cytosol. 2,4-dienoyl-CoA reductase, encoded by gp_EGW__ZERO____ONE____FOUR____TWO____FIVE______FOUR____SIX______ONE__.
- 5,6-dihydrouracil + NAD+ <-> uracil + NADH + H+ in the cytosol. dihydropyrimidine dehydrogenase (NAD+), encoded by gp_EGV__NINE____NINE____SIX____FIVE____THREE______FOUR____SIX______ONE__ or gp_EGV__NINE____NINE____THREE____SEVEN____ZERO______FOUR____SIX______ONE__.
- H2O + N6,N6-dimethyl-L-arginine -> dimethylamine + L-citrulline in the cytosol. dimethylarginine dimethylaminohydrolase, encoded by gp_EGW__ONE____ONE____ZERO____NINE____FOUR______FOUR____SIX______ONE__ or gp_EGV__NINE____FIVE____TWO____EIGHT____ZERO______FOUR____SIX______ONE__.
- N,N-Dimethylglycine + FAD + H2O -> FADH2 + Formaldehyde + Sarcosine in the mitochondrion. Dimethylglycine dehydrogenase, mitochondrial, encoded by gp___ONE____ZERO____ZERO____SEVEN____FIVE____NINE____FIVE____ZERO____THREE__.
- FAD + Sarcosine + 5,6,7,8-Tetrahydrofolate -> Glycine + FADH2 + 5,10-Methylenetetrahydrofolate in the mitochondrion. Sarcosine dehydrogenase (m), encoded by gp___ONE____ZERO____ZERO____SEVEN____SIX____ONE____ONE____TWO____ONE__.
- a 2'-deoxyribonucleoside 5'-triphosphate <-> diphosphate in the cytosol. DNA-NUCLEOTIDYLEXOTRANSFERASE-RXN, encoded by gp_EGV__NINE____NINE____TWO____SIX____ONE______FOUR____SIX______ONE__ or gp_EGW__ZERO____EIGHT____SIX____TWO____ZERO______FOUR____SIX______ONE__.
- 2 2-Carboxy-2,3-dihydro-5,6-dihydroxyindole + O2 -> 2 L-Dopachrome + 2 H2O in the cytosol. L-dopachrome isomerase 1, encoded by gp___ONE____ZERO____ZERO____SEVEN____FIVE____TWO____TWO____NINE____FOUR__.
- L-Dopachrome <-> 5,6-Dihydroxyindole-2-carboxylate in the cytosol. Dopachrome tautomerase, encoded by gp___ONE____ZERO____ZERO____SEVEN____SIX____FOUR____ONE____ONE____EIGHT__.
- 5,6-Dihydroxyindole-2-carboxylate -> Melanin c in the cytosol. TYRASE, encoded by gp___ONE____ZERO____ZERO____SEVEN____SEVEN____FOUR____SIX____ONE____FOUR__.
- O2 + H2O + D-Ornithine -> 5-Amino-2-oxopentanoate + Hydrogen peroxide + Ammonium in the compartment x. D-ornithine oxidase, perixosomal, encoded by gp___ONE____ZERO____ZERO____SIX____EIGHT____NINE____TWO____EIGHT____ZERO__.
- ATP + Deoxyribose -> ADP + 2-Deoxy-D-ribose 5-phosphate + H+ in the cytosol. Deoxyribokinase, encoded by gp___ONE____ZERO____ZERO____SEVEN____SIX____TWO____THREE____NINE____NINE__.
- Desmosterol; 3beta-cholesta-5,24-dien-3-ol + NADPH + H+ -> Chsterol c + NADP+ in the cytosol. Desmosterol reductase, encoded by gp___ONE____ZERO____ZERO____SEVEN____SIX____NINE____NINE____TWO____ZERO__.
- Rtotalcoa c + Chsterol c -> CoA + Cholesterol ester (from FULLR2) in the cytosol. Esterification of Cholesterol to Cholesterol Ester, encoded by gp___ONE____ZERO____ZERO____SEVEN____FIVE____TWO____THREE____EIGHT____FIVE__ or gp___ONE____ZERO____ZERO____SIX____EIGHT____NINE____THREE____ONE____SEVEN__.
- Chsterol c + 3'-Phosphoadenylyl sulfate -> Cholesterol sulfate + H+ + Adenosine 3',5'-bisphosphate in the cytosol. Steroid sulfotransferase, encoded by gp___ONE____ZERO____ZERO____SEVEN____SEVEN____FOUR____TWO____ONE____SIX__ or gp___ONE____ZERO____ZERO____SEVEN____SIX____NINE____SIX____FOUR____THREE__.
- R group 2 Coenzyme A homo sapiens + Chsterol c -> CoA + Cholesterol ester in the cytosol. Sterol O-acyltransferase (acyl-Coenzyme A: cholesterol acyltransferase) 1, encoded by gp___ONE____ZERO____ZERO____SIX____EIGHT____NINE____THREE____ONE____SEVEN__.
- Trans,cis,cis-2,11,14-eicosatrienoyl-CoA + H2O -> Trans,Cis,Cis-2,11,14-Eicosatrienoic Acid + CoA + H+ in the cytosol. Hydrolysis of Trans, Cis, Cis-2, 11, 14-Eicosatrienoyl Coenzyme A to Trans, Cis, Cis-2, 11, 14-Eicosatrienoic Acid, encoded by (gp___ONE____ZERO____ZERO____SEVEN____SEVEN____THREE____FOUR____THREE____THREE__ and gp___ONE____ZERO____ZERO____SEVEN____SEVEN____TWO____EIGHT____FIVE____NINE__) or gp___ONE____ZERO____ZERO____SEVEN____FIVE____FIVE____ONE____FIVE____FOUR__ or gp___ONE____ZERO____ZERO____SEVEN____FIVE____TWO____THREE____SEVEN____ONE__ or gp___ONE____ZERO____ZERO____SEVEN____FIVE____EIGHT____SIX____FIVE____TWO__.
- a polyphosphate + H2O <-> an oligophosphate in the cytosol. endopolyphosphatase, encoded by gp_EGW__ONE____ONE____TWO____EIGHT____SEVEN______FOUR____SIX______ONE__.
- Ethanol + H+ + O2 + NADPH -> 2 H2O + Acetaldehyde + NADP+ in the cytosol. Ethanol monooxygenase, encoded by gp___ONE____ZERO____ZERO____SEVEN____SIX____FIVE____EIGHT____NINE____ONE__.
- CoA + ATP + Pentadecanoate C150 -> AMP + Diphosphate + Pentadecanoyl Coenzyme A in the cytosol. Fatty-acid--CoA ligase, encoded by gp___ONE____ZERO____ZERO____SEVEN____SIX____ZERO____FOUR____NINE____SIX__ or gp___ONE____ZERO____ZERO____SEVEN____FIVE____ONE____FOUR____NINE____TWO__ or gp___ONE____ZERO____ZERO____SEVEN____FIVE____TWO____FIVE____EIGHT____THREE__.
- ATP + CoA + Heptadecanoate C170 -> AMP + Heptadecanoyl coa + Diphosphate in the cytosol. Fatty-acid--CoA ligase, encoded by gp___ONE____ZERO____ZERO____SEVEN____SIX____ZERO____FOUR____NINE____SIX__ or gp___ONE____ZERO____ZERO____SEVEN____FIVE____ONE____FOUR____NINE____TWO__ or gp___ONE____ZERO____ZERO____SEVEN____FIVE____TWO____FIVE____EIGHT____THREE__.
- CoA + ATP + Octadecenoate (n-C18:1) -> AMP + Octadecenoyl-CoA (n-C18:1CoA) + Diphosphate in the cytosol. Fatty acid  CoA ligase  octadecenoate, encoded by gp___ONE____ZERO____ZERO____SEVEN____FIVE____ONE____FOUR____NINE____TWO__ or gp___ONE____ZERO____ZERO____SEVEN____FIVE____TWO____FIVE____EIGHT____THREE__ or gp___ONE____ZERO____ZERO____SEVEN____SIX____ZERO____FOUR____NINE____SIX__ or gp___ONE____ZERO____ZERO____SEVEN____SEVEN____THREE____ONE____TWO____SIX__.
- CoA + ATP + Vaccenic acid -> AMP + Diphosphate + Vaccenyl coenzyme A in the cytosol. Fatty-acid--CoA ligase, encoded by gp___ONE____ZERO____ZERO____SEVEN____SIX____ZERO____FOUR____NINE____SIX__ or gp___ONE____ZERO____ZERO____SEVEN____FIVE____FOUR____SEVEN____SIX____SEVEN__ or gp___ONE____ZERO____ZERO____SEVEN____FIVE____TWO____FIVE____EIGHT____THREE__ or gp___ONE____ZERO____ZERO____SEVEN____SEVEN____THREE____ONE____TWO____SIX__ or gp___ONE____ZERO____ZERO____SEVEN____FIVE____FOUR____ONE____NINE____ZERO__ or gp___ONE____ZERO____ZERO____SEVEN____FIVE____ONE____FOUR____NINE____TWO__ or gp___ONE____ZERO____ZERO____SEVEN____SIX____TWO____EIGHT____NINE____FOUR__ or gp___ONE____ZERO____ZERO____SEVEN____SEVEN____THREE____TWO____SIX____FOUR__.
- ATP + CoA + Elaidic acid -> AMP + Trans-Octadec-2-enoyl-CoA + Diphosphate in the cytosol. Fatty-acid--CoA ligase, encoded by gp___ONE____ZERO____ZERO____SEVEN____FIVE____ONE____FOUR____NINE____TWO__.
- ATP + CoA + Linoelaidic acid (all trans C18:2) -> AMP + Linoelaidyl coenzyme A + Diphosphate in the cytosol. Fatty-acid--CoA ligase, encoded by gp___ONE____ZERO____ZERO____SEVEN____FIVE____ONE____FOUR____NINE____TWO__.
- CoA + ATP + Stearidonic acid C18:4, n-3 -> AMP + Diphosphate + Stearidonyl coenzyme A in the cytosol. Fatty-acid--CoA ligase, encoded by gp___ONE____ZERO____ZERO____SEVEN____FIVE____ONE____FOUR____NINE____TWO__.
- ATP + CoA + Dihomo-gamma-linolenic acid (n-6) -> AMP + Dihomo-gamma-linolenyl coenzyme A + Diphosphate in the cytosol. Fatty-acid--CoA ligase, encoded by gp___ONE____ZERO____ZERO____SEVEN____FIVE____ONE____FOUR____NINE____TWO__.
- Arachidonic acid + ATP + CoA -> AMP + C20:4-CoA + Diphosphate in the cytosol. Fatty-acid--CoA ligase, encoded by gp___ONE____ZERO____ZERO____SEVEN____FIVE____TWO____FIVE____EIGHT____THREE__ or gp___ONE____ZERO____ZERO____SEVEN____FIVE____ONE____FOUR____NINE____TWO__ or gp___ONE____ZERO____ZERO____SEVEN____SIX____ZERO____FOUR____NINE____SIX__ or gp___ONE____ZERO____ZERO____SEVEN____SEVEN____THREE____ONE____TWO____SIX__.
- CoA + ATP + Eicosatetranoic acid -> AMP + Eicosatetranoyl coenzyme A + Diphosphate in the cytosol. Fatty-acid--CoA ligase, encoded by gp___ONE____ZERO____ZERO____SEVEN____FIVE____ONE____FOUR____NINE____TWO__.
- ATP + CoA + Timnodonic acid C20:5, n-3 -> AMP + Diphosphate + Timnodonyl coenzyme A in the cytosol. Fatty-acid--CoA ligase, encoded by gp___ONE____ZERO____ZERO____SEVEN____FIVE____ONE____FOUR____NINE____TWO__.
- ATP + CoA + Phytanic acid -> AMP + Phytanoyl-CoA(4-) + Diphosphate in the cytosol. Fatty-acid--CoA ligase, encoded by gp___ONE____ZERO____ZERO____SEVEN____FIVE____FOUR____ONE____NINE____ZERO__.
- Adrenic acid + ATP + CoA -> AMP + Adrenyl coenzyme A + Diphosphate in the cytosol. Fatty-acid--CoA ligase, encoded by gp___ONE____ZERO____ZERO____SEVEN____FIVE____ONE____FOUR____NINE____TWO__.
- ATP + CoA + Docosa-4,7,10,13,16-pentaenoic acid (n-6) -> AMP + Docosa-4,7,10,13,16-pentaenoyl coenzyme A + Diphosphate in the cytosol. Fatty-acid--CoA ligase, encoded by gp___ONE____ZERO____ZERO____SEVEN____FIVE____ONE____FOUR____NINE____TWO__.
- ATP + Clupanodonic acid + CoA -> Diphosphate + AMP + Clupanodonyl CoA in the cytosol. Fatty-acid--CoA ligase, encoded by gp___ONE____ZERO____ZERO____SEVEN____FIVE____ONE____FOUR____NINE____TWO__.
- CoA + ATP + Cervonic acid, C22:6 n-3 -> AMP + Cervonyl coenzyme A + Diphosphate in the cytosol. Fatty-acid--CoA ligase, encoded by gp___ONE____ZERO____ZERO____SEVEN____FIVE____ONE____FOUR____NINE____TWO__.
- ATP + CoA + Nervonic acid -> AMP + Nervonyl coenzyme A + Diphosphate in the cytosol. Fatty-acid--CoA ligase, encoded by gp___ONE____ZERO____ZERO____SEVEN____FIVE____ONE____FOUR____NINE____TWO__.
- ATP + CoA + Tetracosatetraenoic acid n-6 -> AMP + Diphosphate + Tetracosatetraenoyl coenzyme A in the cytosol. Fatty-acid--CoA ligase, encoded by gp___ONE____ZERO____ZERO____SEVEN____FIVE____ONE____FOUR____NINE____TWO__.
- ATP + CoA + Tetracosapentaenoic acid, n-6 -> AMP + Diphosphate + Tetracosapentaenoyl coenzyme A, n-6 in the cytosol. Fatty-acid--CoA ligase, encoded by gp___ONE____ZERO____ZERO____SEVEN____FIVE____ONE____FOUR____NINE____TWO__.
- ATP + CoA + Tetracosahexaenoic acid, n-3 -> AMP + Diphosphate + Tetracosahexaenoyl coenzyme A in the cytosol. Fatty-acid--CoA ligase, encoded by gp___ONE____ZERO____ZERO____SEVEN____FIVE____ONE____FOUR____NINE____TWO__.
- ATP + CoA + Hexacosanoate n C260 -> Diphosphate + AMP + Hexacosanoyl CoA n C260CoA in the cytosol. Fatty-acid--CoA ligase (n-C26:0), encoded by gp___ONE____ZERO____ZERO____SEVEN____FIVE____ONE____FOUR____NINE____TWO__.
- ATP + Butyrate (n-C4:0) + CoA -> Diphosphate + AMP + Butanoyl-CoA in the mitochondrion. Fatty-acid--CoA ligase (butanoate), mitochondrial, encoded by gp___ONE____ZERO____ZERO____SEVEN____SIX____SEVEN____SEVEN____THREE____NINE__.
- CoA + ATP + Octanoate (n-C8:0) -> AMP + Octanoyl-CoA (n-C8:0CoA) + Diphosphate in the cytosol. Fatty-acid--CoA ligase (octanoate), encoded by gp___ONE____ZERO____ZERO____SEVEN____FIVE____TWO____FIVE____EIGHT____THREE__.
- H2O + FAD -> FMN C17H19N4O9P + AMP + 2 H+ in the cytosol. FAD diphosphatase, encoded by gp___ONE____ZERO____ZERO____SEVEN____FIVE____ZERO____FIVE____ONE____EIGHT__ or gp___ONE____ZERO____ZERO____SEVEN____FIVE____ONE____ONE____ZERO____FOUR__.
- FMN C17H19N4O9P + H2O -> Phosphate + Riboflavin C17H20N4O6 in the cytosol. Acid phosphatase (FMN), encoded by gp___ONE____ZERO____ZERO____SEVEN____SEVEN____THREE____FIVE____NINE____NINE__ or gp___ONE____ZERO____ZERO____SEVEN____SIX____THREE____SIX____FOUR____FOUR__ or gp___ONE____ZERO____ZERO____SEVEN____FIVE____ONE____FIVE____THREE____ONE__ or gp___ONE____ZERO____ZERO____SEVEN____SIX____EIGHT____TWO____TWO____EIGHT__.
- ATP + Riboflavin C17H20N4O6 -> ADP + FMN C17H19N4O9P + H+ in the cytosol. Riboflavin kinase, encoded by gp___ONE____ZERO____ZERO____SEVEN____SIX____SEVEN____FOUR____ONE____ZERO__.
- ATP + FMN C17H19N4O9P + H+ -> FAD + Diphosphate in the cytosol. FMN adenylyltransferase, encoded by gp___ONE____ZERO____ZERO____SEVEN____SEVEN____FOUR____FIVE____SEVEN____FIVE__.
- FAD + H2O -> AMP + FMN C17H19N4O9P + 2 H+ in the extracellular. FAD diphosphatase, encoded by gp___ONE____ZERO____ZERO____SEVEN____FIVE____ZERO____FIVE____ONE____EIGHT__.
- FMN C17H19N4O9P + H2O -> Phosphate + Riboflavin C17H20N4O6 in the extracellular. Acid phosphatase  extracellular  secreted, encoded by gp___ONE____ZERO____ZERO____SEVEN____SEVEN____THREE____FIVE____NINE____NINE__ or gp___ONE____ZERO____ZERO____SEVEN____FIVE____ONE____SEVEN____SEVEN____FOUR__.
- FADH2 + Ubiquinone-10 -> FAD + Ubiquinol-10 in the mitochondrion. Complex II reaction for respiratory chain, encoded by (gp___ONE____ZERO____ZERO____SEVEN____FIVE____EIGHT____ONE____FOUR____FOUR__ and gp___ONE____ZERO____ZERO____SEVEN____FIVE____THREE____ZERO____SEVEN____EIGHT__ and gp___ONE____ZERO____ZERO____SEVEN____SIX____THREE____ONE____NINE____ZERO__) or (gp___ONE____ZERO____ZERO____SEVEN____FIVE____EIGHT____ONE____FOUR____FOUR__ and gp___ONE____ZERO____ZERO____SEVEN____FIVE____THREE____ZERO____SEVEN____EIGHT__).
- NADPH + FAD + H+ -> FADH2 + NADP+ in the cytosol. FAD reductase, encoded by gp___ONE____ZERO____ZERO____SEVEN____SIX____EIGHT____NINE____TWO____NINE__.
- CoA + 4,8 dimethylnonanoyl-CoA + H2O + NAD+ -> Acetyl-CoA + 2,6 dimethylheptanoyl-CoA + NADH + H+ in the mitochondrion. Beta oxidation of long chain fatty acid, encoded by gp___ONE____ZERO____ZERO____SEVEN____SIX____THREE____ONE____FIVE____NINE__.
- CoA + H2O + Hexadecanedioyl Coenzyme A + NAD+ + O2 -> Acetyl-CoA + Tetradecanedioyl Coenzyme A + Hydrogen peroxide + NADH + H+ in the compartment x. Fatty Acid Beta Oxidation (C16Dc->C14Dc), Peroxisomal, encoded by gp___ONE____ZERO____ZERO____SEVEN____FIVE____FOUR____SIX____NINE____EIGHT__ or gp___ONE____ZERO____THREE____ONE____SIX____ONE____ONE____ZERO____FOUR__ or gp___ONE____ZERO____ZERO____SEVEN____FIVE____FOUR____EIGHT____ONE____THREE__ or gp___ONE____ZERO____ZERO____SEVEN____FIVE____THREE____NINE____FOUR____THREE__ or gp___ONE____ZERO____ZERO____SIX____EIGHT____NINE____ONE____NINE____NINE__.
- Tetradecanedioyl Coenzyme A + CoA + H2O + NAD+ + O2 -> Acetyl-CoA + Dodecanedioyl Coenzyme A + Hydrogen peroxide + NADH + H+ in the compartment x. Fatty Acid Beta Oxidation (C14Dc->C12Dc), Peroxisomal, encoded by gp___ONE____ZERO____ZERO____SEVEN____FIVE____FOUR____SIX____NINE____EIGHT__ or gp___ONE____ZERO____THREE____ONE____SIX____ONE____ONE____ZERO____FOUR__ or gp___ONE____ZERO____ZERO____SEVEN____FIVE____FOUR____EIGHT____ONE____THREE__ or gp___ONE____ZERO____ZERO____SEVEN____FIVE____THREE____NINE____FOUR____THREE__ or gp___ONE____ZERO____ZERO____SIX____EIGHT____NINE____ONE____NINE____NINE__.
- Dodecanedioyl Coenzyme A + H2O -> CoA + Dodecanedioic Acid + H+ in the compartment x. Thioesterification of Dodecanedioyl Coenzyme A for Release into Cytosol, encoded by gp___ONE____ZERO____ZERO____SEVEN____SIX____ONE____FOUR____SIX____FOUR__.
- CoA + Dodecanedioyl Coenzyme A + H2O + NAD+ + O2 -> Acetyl-CoA + Hydrogen peroxide + NADH + H+ + Sebacoyl Coenzyme A in the compartment x. Fatty Acid Beta Oxidation (C12Dc->C10Dc), Peroxisomal, encoded by gp___ONE____ZERO____ZERO____SEVEN____FIVE____FOUR____SIX____NINE____EIGHT__ or gp___ONE____ZERO____THREE____ONE____SIX____ONE____ONE____ZERO____FOUR__ or gp___ONE____ZERO____ZERO____SEVEN____FIVE____FOUR____EIGHT____ONE____THREE__ or gp___ONE____ZERO____ZERO____SEVEN____FIVE____THREE____NINE____FOUR____THREE__ or gp___ONE____ZERO____ZERO____SIX____EIGHT____NINE____ONE____NINE____NINE__.
- H2O + O2 + Sebacoyl Coenzyme A -> 3-Hydroxy-Sebacoyl Coenzyme A + Hydrogen peroxide in the compartment x. Formation of 3-Hydroxy-Sebacoyl Coa, encoded by (gp___ONE____ZERO____ZERO____SEVEN____SIX____EIGHT____ZERO____FIVE____FIVE__ and gp___ONE____ZERO____ZERO____SIX____EIGHT____NINE____ONE____NINE____NINE__) or (gp___ONE____ZERO____ZERO____SIX____EIGHT____NINE____ONE____NINE____NINE__ and gp___ONE____ZERO____ZERO____SEVEN____FIVE____FOUR____SIX____NINE____EIGHT__).
- CoA + H2O + NAD+ + O2 + Sebacoyl Coenzyme A -> H+ + Acetyl-CoA + Hydrogen peroxide + NADH + Suberyl-CoA; octadioyl-CoA in the compartment x. Fatty Acid Beta Oxidation (C10Dc->C8Dc), encoded by gp___ONE____ZERO____ZERO____SEVEN____FIVE____FOUR____SIX____NINE____EIGHT__ or gp___ONE____ZERO____THREE____ONE____SIX____ONE____ONE____ZERO____FOUR__ or gp___ONE____ZERO____ZERO____SEVEN____FIVE____FOUR____EIGHT____ONE____THREE__ or gp___ONE____ZERO____ZERO____SEVEN____FIVE____THREE____NINE____FOUR____THREE__ or gp___ONE____ZERO____ZERO____SIX____EIGHT____NINE____ONE____NINE____NINE__.
- H2O + O2 + Suberyl-CoA; octadioyl-CoA -> 3-Hydoxy-Suberyl Coenzyme A + Hydrogen peroxide in the compartment x. Formation of 3-Hydoxy-Suberyl Coa, encoded by (gp___ONE____ZERO____ZERO____SEVEN____SIX____EIGHT____ZERO____FIVE____FIVE__ and gp___ONE____ZERO____ZERO____SIX____EIGHT____NINE____ONE____NINE____NINE__) or (gp___ONE____ZERO____ZERO____SIX____EIGHT____NINE____ONE____NINE____NINE__ and gp___ONE____ZERO____ZERO____SEVEN____FIVE____FOUR____SIX____NINE____EIGHT__).
- CoA + H2O + NAD+ + O2 + Suberyl-CoA; octadioyl-CoA -> Acetyl-CoA + Adipoyl-CoA; 5-Carboxypentanoyl-CoA + Hydrogen peroxide + NADH + H+ in the compartment x. Fatty Acid Beta Oxidation (C8Dc->C6Dc), Peroxisomal, encoded by gp___ONE____ZERO____ZERO____SEVEN____FIVE____FOUR____SIX____NINE____EIGHT__ or gp___ONE____ZERO____THREE____ONE____SIX____ONE____ONE____ZERO____FOUR__ or gp___ONE____ZERO____ZERO____SEVEN____FIVE____FOUR____EIGHT____ONE____THREE__ or gp___ONE____ZERO____ZERO____SEVEN____FIVE____THREE____NINE____FOUR____THREE__ or gp___ONE____ZERO____ZERO____SIX____EIGHT____NINE____ONE____NINE____NINE__.
- Adipoyl-CoA; 5-Carboxypentanoyl-CoA + H2O + O2 -> 3-Hydroxy-Adipoyl Coenzyme A + Hydrogen peroxide in the compartment x. Formation of 3-Hydroxy-Adipoyl Coa, encoded by (gp___ONE____ZERO____ZERO____SEVEN____SIX____EIGHT____ZERO____FIVE____FIVE__ and gp___ONE____ZERO____ZERO____SIX____EIGHT____NINE____ONE____NINE____NINE__) or (gp___ONE____ZERO____ZERO____SIX____EIGHT____NINE____ONE____NINE____NINE__ and gp___ONE____ZERO____ZERO____SEVEN____FIVE____FOUR____SIX____NINE____EIGHT__).
- Adipoyl-CoA; 5-Carboxypentanoyl-CoA + L-Carnitine <-> Adipoyl carnitine; 5-Carboxypentanoyl carnitine + CoA in the compartment x. Production of adipoyl carnitine, encoded by gp___ONE____ZERO____ZERO____SEVEN____FIVE____ZERO____NINE____NINE____FIVE__.
- H2O + Adipoyl-CoA; 5-Carboxypentanoyl-CoA -> CoA + Adipic acid; hexane-1,6-dioic acid + H+ in the compartment x. Thioesterification of adipoyl coA for release into cytosol, encoded by gp___ONE____ZERO____ZERO____SEVEN____SIX____ONE____FOUR____SIX____FOUR__.
- CoA + Adipoyl-CoA; 5-Carboxypentanoyl-CoA + H2O + NAD+ + O2 -> Acetyl-CoA + Hydrogen peroxide + NADH + H+ + Succinyl-CoA in the compartment x. Fatty Acid Beta Oxidation (C6Dc->C4Dc), Peroxisomal, encoded by gp___ONE____ZERO____ZERO____SEVEN____FIVE____FOUR____SIX____NINE____EIGHT__ or gp___ONE____ZERO____THREE____ONE____SIX____ONE____ONE____ZERO____FOUR__ or gp___ONE____ZERO____ZERO____SEVEN____FIVE____FOUR____EIGHT____ONE____THREE__ or gp___ONE____ZERO____ZERO____SEVEN____FIVE____THREE____NINE____FOUR____THREE__ or gp___ONE____ZERO____ZERO____SIX____EIGHT____NINE____ONE____NINE____NINE__.
- L-Carnitine + Succinyl-CoA <-> CoA + Succinyl carnitine in the compartment x. Production of succinyl carnitine, encoded by gp___ONE____ZERO____ZERO____SEVEN____FIVE____ZERO____NINE____NINE____FIVE__.
- H2O + Succinyl-CoA -> Succinate + CoA + H+ in the compartment x. Thioesterification of succinyl coa for release into cytosol, encoded by gp___ONE____ZERO____ZERO____SEVEN____SEVEN____THREE____FOUR____THREE____THREE__ or gp___ONE____ZERO____ZERO____SEVEN____SIX____ONE____FOUR____SIX____FOUR__.
- H2O + Suberyl-CoA; octadioyl-CoA -> Suberic acid + CoA + H+ in the compartment x. Thioesterification of suberyl coa for release into cytosol, encoded by gp___ONE____ZERO____ZERO____SEVEN____SIX____ONE____FOUR____SIX____FOUR__.
- L-Carnitine + Suberyl-CoA; octadioyl-CoA <-> Suberyl carnitine; octanedioyl carnitine + CoA in the compartment x. Production of suberyl carnitine, encoded by gp___ONE____ZERO____ZERO____SEVEN____FIVE____ZERO____NINE____NINE____FIVE__.
- L-Carnitine + Sebacoyl Coenzyme A <-> Sebacoyl carnitine; decanedioyl carnitin + CoA in the compartment x. Production of sebacoyl carnitine, encoded by gp___ONE____ZERO____ZERO____SEVEN____FIVE____ZERO____NINE____NINE____FIVE__.
- H2O + Sebacoyl Coenzyme A -> Sebacicacid + CoA + H+ in the compartment x. Thioesterification of sebacoylcoa for release into cytosol, encoded by gp___ONE____ZERO____ZERO____SEVEN____SIX____ONE____FOUR____SIX____FOUR__.
- Dodecanedioyl Coenzyme A + L-Carnitine <-> Dodecanedioyl Carnitine + CoA in the compartment x. Production of Dodecanedioyl Carnitine, encoded by gp___ONE____ZERO____ZERO____SEVEN____FIVE____ZERO____NINE____NINE____FIVE__.
- ATP + CoA + Hexadecanediocacid -> AMP + Hexadecanedioyl Coenzyme A + Diphosphate in the endoplasmic reticulum. Fatty Acid Activation (C16Dc), Endoplasmatic Reticulum, encoded by gp___ONE____ZERO____ZERO____SEVEN____SEVEN____THREE____TWO____SIX____FOUR__.
- Behenate, Docosanoate + 3 NADPH + 2 H+ + 3 O2 -> Docosanedioicacid + 4 H2O + 3 NADP+ in the endoplasmic reticulum. Fatty Acid Omega Oxidation by Hydroxylases (C22->C22Dc), Endoplasmatic Reticulum, encoded by gp___ONE____ZERO____ZERO____SEVEN____SEVEN____FOUR____THREE____ZERO____SIX__ or gp___ONE____ZERO____ZERO____SEVEN____SIX____ONE____SEVEN____TWO____FIVE__ or gp___ONE____ZERO____ZERO____SEVEN____SEVEN____THREE____SIX____ONE____FOUR__.
- Behenate, Docosanoate + NADPH + O2 -> H2O + NADP+ + W-Hydroxydocosanoicacid in the endoplasmic reticulum. Fatty Acid Omega Oxidation (C22->W-Ohc22), Endoplasmatic Reticulum, encoded by gp___ONE____ZERO____ZERO____SEVEN____SEVEN____FOUR____THREE____ZERO____SIX__ or gp___ONE____ZERO____ZERO____SEVEN____SIX____ONE____SEVEN____TWO____FIVE__ or gp___ONE____ZERO____ZERO____SEVEN____SEVEN____THREE____SIX____ONE____FOUR__.
- 3 NAD+ + Nervonyl coenzyme A + 3 O2 + 3 CoA + 3 H2O -> 3 Acetyl-CoA + 3 Hydrogen peroxide + 3 NADH + 3 H+ + Octadecenoyl-CoA (n-C18:1CoA) in the compartment x. Beta oxidation of long chain fatty acid, encoded by (gp___ONE____ZERO____ZERO____SEVEN____FIVE____THREE____NINE____FOUR____THREE__ and gp___ONE____ZERO____THREE____ONE____SIX____ONE____ONE____ZERO____FOUR__ and gp___ONE____ZERO____ZERO____SIX____EIGHT____NINE____ONE____NINE____NINE__ and gp___ONE____ZERO____ZERO____SEVEN____FIVE____FOUR____EIGHT____ONE____THREE__) or (gp___ONE____ZERO____ZERO____SEVEN____FIVE____THREE____NINE____FOUR____THREE__ and gp___ONE____ZERO____ZERO____SEVEN____FIVE____FOUR____SIX____NINE____EIGHT__ and gp___ONE____ZERO____ZERO____SIX____EIGHT____NINE____ONE____NINE____NINE__ and gp___ONE____ZERO____ZERO____SEVEN____FIVE____FOUR____EIGHT____ONE____THREE__).